A KEGG organism pathway
Organism: Methylotuvimicrobium alcaliphilum (Prokaryotes > Bacteria > other Gammaproteobacteria > Methylotuvimicrobium) (part 7 of 7)
Derived from the reference map by orthology, which does not show that the pathway is active here.

Further reactions:
  Urea <=> HCO3-. Urea + 2 H2O <=> HCO3- + 2 Ammonia (R13420, EC 3.5.1.5). Catalysed by urease subunit alpha: ureC (MEALZ_1772); urease subunit beta: ureB (MEALZ_1771); urease subunit gamma: ureA (MEALZ_1770).
  HCO3- <=> CO2. HCO3- + H+ <=> CO2 + H2O (R10092, EC 4.2.1.1). Catalysed by carbonic anhydrase: conserved protein of unknown function (MEALZ_0316), MEALZ_0427, can (MEALZ_2420), MEALZ_3592; carbonic anhydrase: MEALZ_3452.
  alpha-Maltose 1-phosphate <=> Amylose. alpha-Maltose 1-phosphate + Amylose(n) <=> Orthophosphate + Amylose(n+2) (R09994, EC 2.4.99.16). Catalysed by starch synthase (maltosyl-transferring): amyA (MEALZ_3500).
  Starch <=> Dextrin. Starch <=> Dextrin + Maltose (R02112, EC 3.2.1.1). Catalysed by maltose alpha-D-glucosyltransferase / alpha-amylase: MEALZ_0961.
  Maltodextrin <=> Maltose. Maltodextrin + H2O <=> Maltose (R11262, EC 3.2.1.1). Catalysed by maltose alpha-D-glucosyltransferase / alpha-amylase: MEALZ_0961.
  Maltose <=> alpha,alpha-Trehalose (R01557, EC 5.4.99.16). Catalysed by maltose alpha-D-glucosyltransferase / alpha-amylase: MEALZ_0961.
  Maltose <=> D-Glucose. Amylose + n D-Glucose <=> n Maltose (R05196, EC 2.4.1.25). Catalysed by 4-alpha-glucanotransferase: malQ; 4-alpha-glucanotransferase: MEALZ_2656.
  S-Adenosyl-L-homocysteine <=> S-Inosyl-L-homocysteine. S-Adenosyl-L-homocysteine + H2O <=> S-Inosyl-L-homocysteine + Ammonia (R00193, EC 3.5.4.28). Catalysed by 5-methylthioadenosine/S-adenosylhomocysteine deaminase: mtaD.
  7,8-Dihydrobiopterin <=> Biopterin. 7,8-Dihydrobiopterin + NADP+ <=> Biopterin + NADPH + H+ (R12644, EC 1.5.1.33). Catalysed by pteridine reductase: MEALZ_0083.
  Tetrahydrobiopterin <=> Biopterin. Tetrahydrobiopterin + 2 NADP+ <=> Biopterin + 2 NADPH + 2 H+ (R01812, EC 1.5.1.33). Catalysed by pteridine reductase: MEALZ_0083.
  4a-Hydroxytetrahydrobiopterin <=> Dihydrobiopterin. 4a-Hydroxytetrahydrobiopterin <=> Dihydrobiopterin + H2O (R04734, EC 4.2.1.96). Catalysed by 4a-hydroxytetrahydrobiopterin dehydratase: MEALZ_1834.
  Tetrahydrobiopterin <=> 7,8-Dihydrobiopterin. Tetrahydrobiopterin + NADP+ <=> 7,8-Dihydrobiopterin + NADPH + H+ (R11765, EC 1.5.1.3, 1.5.1.33). Catalysed by dihydrofolate reductase: dfrA; pteridine reductase: MEALZ_0083.
  L-Ornithine <=> L-Proline. L-Ornithine <=> L-Proline + Ammonia (R00671, EC 4.3.1.12). Catalysed by ornithine cyclodeaminase: arcB (MEALZ_0771).
  O-Acetyl-L-serine <=> S-Sulfo-L-cysteine. O-Acetyl-L-serine + Thiosulfate <=> S-Sulfo-L-cysteine + Acetate (R03132, EC 2.5.1.144). Catalysed by S-sulfo-L-cysteine synthase (O-acetyl-L-serine-dependent): cysM (MEALZ_2249).
  Ectoine <=> 5-Hydroxyectoine. Ectoine + 2-Oxoglutarate + Oxygen <=> 5-Hydroxyectoine + Succinate + CO2 (R08050, EC 1.14.11.55). Catalysed by ectoine hydroxylase: ectD (MEALZ_3246).
  Reduced FMN <=> Dimethylbenzimidazole. Reduced FMN + Oxygen <=> Dimethylbenzimidazole + D-Erythrose 4-phosphate + H2O (R09083, EC 1.13.11.79). Catalysed by 5,6-dimethylbenzimidazole synthase: bluB (MEALZ_0954).
  Reduced FMN <=> Prenylated FMNH2. Dimethylallyl phosphate + Reduced FMN <=> Prenylated FMNH2 + Orthophosphate (R11225, EC 2.5.1.129). Catalysed by flavin prenyltransferase: ubiX.
  5,6,7,8-Tetrahydromethanopterin + Formaldehyde <=> 5,10-Methylenetetrahydromethanopterin. 5,6,7,8-Tetrahydromethanopterin + Formaldehyde <=> 5,10-Methylenetetrahydromethanopterin + H2O (R08058, EC 4.2.1.147). Catalysed by 5,6,7,8-tetrahydromethanopterin hydro-lyase: fae2 (MEALZ_0850), fae (MEALZ_1456), fae (MEALZ_2428).
  Molybdoenzyme molybdenum cofactor <=> Guanylyl molybdenum cofactor. Molybdoenzyme molybdenum cofactor + GTP <=> Guanylyl molybdenum cofactor + Diphosphate (R11581, EC 2.7.7.77). Catalysed by molybdenum cofactor guanylyltransferase: mobA (MEALZ_1890).
  Molybdoenzyme molybdenum cofactor <=> Cytidylyl molybdenum cofactor. Molybdoenzyme molybdenum cofactor + CTP <=> Cytidylyl molybdenum cofactor + Diphosphate (R11582, EC 2.7.7.76). Catalysed by molybdenum cofactor cytidylyltransferase: MEALZ_2201.
  5-Oxoproline <=> L-Glutamate. ATP + 5-Oxoproline + 2 H2O <=> ADP + Orthophosphate + L-Glutamate (R00251, EC 3.5.2.9). Catalysed by 5-oxoprolinase (ATP-hydrolysing): OPLAH (MEALZ_2620).
  Propanoate <=> Propanoyl-CoA. ATP + Propanoate + CoA <=> AMP + Diphosphate + Propanoyl-CoA (R00925, EC 6.2.1.1). Catalysed by acetyl-CoA synthetase: acsA.
  Propanoate <=> Propanoyl phosphate. ATP + Propanoate <=> ADP + Propanoyl phosphate (R01353, EC 2.7.2.1). Catalysed by acetate kinase: ackA.
  myo-Inositol 4-phosphate <=> myo-Inositol. myo-Inositol 4-phosphate + H2O <=> myo-Inositol + Orthophosphate (R01186, EC 3.1.3.25). Catalysed by myo-inositol-1(or 4)-monophosphatase: suhB, MEALZ_3569.
  Glycerone <=> Glycerone phosphate. Phosphoenolpyruvate + Glycerone <=> Pyruvate + Glycerone phosphate (R01012, EC 2.7.1.121). Catalysed by phosphoenolpyruvate---glycerone phosphotransferase subunit DhaK: dhaK (MEALZ_3955); phosphoenolpyruvate---glycerone phosphotransferase subunit DhaL: dhaL (MEALZ_3956).
  N-Carbamoylputrescine <=> Putrescine. N-Carbamoylputrescine + H2O <=> Putrescine + CO2 + Ammonia (R01152, EC 3.5.1.53). Catalysed by N-carbamoylputrescine amidase: CPA (MEALZ_1873).
  Carboxyspermidine <=> Spermidine. Carboxyspermidine <=> Spermidine + CO2 (R09081, EC 4.1.1.96). Catalysed by carboxynorspermidine decarboxylase: MEALZ_1374.
  Creatinine <=> N-Methylhydantoin. Creatinine + H2O <=> N-Methylhydantoin + Ammonia (R02922, EC 3.5.4.21). Catalysed by cytosine/creatinine deaminase: cdd.
  L-Glutamate 5-semialdehyde <=> L-Glutamate. L-Glutamate 5-semialdehyde + NAD+ + H2O <=> L-Glutamate + NADH + H+ (R00245, EC 1.2.1.88). Catalysed by RHH-type transcriptional regulator, proline utilization regulon repressor / proline dehydrogenase / delta 1-pyrroline-5-carboxylate dehydrogenase: MEALZ_1726.
  sn-Glycerol 3-phosphate <=> Glycerone phosphate. sn-Glycerol 3-phosphate + NAD+ <=> Glycerone phosphate + NADH + H+ (R00842, EC 1.1.1.94). Catalysed by glycerol-3-phosphate dehydrogenase (NAD(P)+): gpsA (MEALZ_0434).
  sn-Glycerol 3-phosphate <=> Glycerone phosphate. sn-Glycerol 3-phosphate + NADP+ <=> Glycerone phosphate + NADPH + H+ (R00844, EC 1.1.1.94). Catalysed by glycerol-3-phosphate dehydrogenase (NAD(P)+): gpsA.
  sn-Glycerol 3-phosphate <=> 1-Acyl-sn-glycerol 3-phosphate. Acyl phosphate + sn-Glycerol 3-phosphate <=> 1-Acyl-sn-glycerol 3-phosphate + Orthophosphate (R12241, EC 2.3.1.275). Catalysed by acyl phosphate:glycerol-3-phosphate acyltransferase: conserved hypothetical protein (MEALZ_0087).
  1,2-Diacyl-sn-glycerol <=> Phosphatidate. ATP + 1,2-Diacyl-sn-glycerol <=> ADP + Phosphatidate (R02240, EC 2.7.1.107). Catalysed by diacylglycerol kinase (ATP): dgkA (MEALZ_2383).
  3-(Methylthio)propanoate <=> 1,2-Dihydroxy-5-(methylthio)pent-1-en-3-one. 1,2-Dihydroxy-5-(methylthio)pent-1-en-3-one + Oxygen <=> 3-(Methylthio)propanoate + Formate + CO (R07363, EC 1.13.11.53). Catalysed by 1,2-dihydroxy-3-keto-5-methylthiopentene dioxygenase: mtnD.
  1-Aminocyclopropane-1-carboxylate <=> 2-Oxobutanoate. 1-Aminocyclopropane-1-carboxylate + H2O <=> 2-Oxobutanoate + Ammonia (R00997, EC 3.5.99.7). Catalysed by 1-aminocyclopropane-1-carboxylate deaminase: MEALZ_1623.
  Phosphatidylethanolamine <=> Phosphatidate. Phosphatidylethanolamine + H2O <=> Ethanolamine + Phosphatidate (R02051, EC 3.1.4.4). Catalysed by phospholipase D1/2: MEALZ_1687.
  CDP-diacylglycerol <=> Phosphatidylglycerophosphate. CDP-diacylglycerol + sn-Glycerol 3-phosphate <=> CMP + Phosphatidylglycerophosphate (R01801, EC 2.7.8.5). Catalysed by CDP-diacylglycerol---glycerol-3-phosphate 3-phosphatidyltransferase: pgsA (MEALZ_3472).
  Phosphatidylglycerophosphate <=> Phosphatidylglycerol. Phosphatidylglycerophosphate + H2O <=> Phosphatidylglycerol + Orthophosphate (R02029, EC 3.1.3.27). Catalysed by phosphatidylglycerophosphatase A: pgpA (MEALZ_2913).
  CDP-diacylglycerol + Phosphatidylglycerol <=> Cardiolipin. Phosphatidylglycerol + CDP-diacylglycerol <=> Cardiolipin + CMP (R02030, EC 2.7.8.41). Catalysed by cardiolipin synthase (CMP-forming): MEALZ_2780.
  D-Glucose 6-phosphate <=> D-Glucose. ATP + D-Glucose <=> ADP + D-Glucose 6-phosphate (R00299, EC 2.7.1.2). Catalysed by glucokinase: MEALZ_0701.
  D-Glucose 6-phosphate <=> D-Fructose 6-phosphate (R00771, EC 5.3.1.9). Catalysed by glucose-6-phosphate isomerase: pgi.
  D-Ornithine <=> 5-Amino-2-oxopentanoic acid. D-Ornithine + 2-Oxo acid <=> 5-Amino-2-oxopentanoic acid + D-Amino acid (R02459, EC 2.6.1.21). Catalysed by D-alanine transaminase: MEALZ_3390.
  Glutathione <=> Cys-Gly. Glutathione + H2O <=> Cys-Gly + L-Glutamate (R00494, EC 3.4.19.13). Catalysed by gamma-glutamyltranspeptidase / glutathione hydrolase: ggt (MEALZ_2051), ggt (MEALZ_2903).
  Cys-Gly <=> Glycine + L-Cysteine. Cys-Gly + H2O <=> L-Cysteine + Glycine (R00899, EC 3.4.11.1, 3.4.11.2). Catalysed by leucyl aminopeptidase: pepA (MEALZ_0675); aminopeptidase N: pepN (MEALZ_3875).
  Glutathione <=> (5-L-Glutamyl)-L-amino acid. Glutathione + L-Amino acid <=> Cys-Gly + (5-L-Glutamyl)-L-amino acid (R01262, EC 2.3.2.2). Catalysed by gamma-glutamyltranspeptidase / glutathione hydrolase: ggt.
  R-S-Glutathione <=> R-S-Cysteinylglycine. R-S-Glutathione + H2O <=> R-S-Cysteinylglycine + L-Glutamate (R03916, EC 2.3.2.2). Catalysed by gamma-glutamyltranspeptidase / glutathione hydrolase: ggt.
  R-S-Cysteinylglycine <=> S-Substituted L-cysteine. R-S-Cysteinylglycine + H2O <=> S-Substituted L-cysteine + Glycine (R04951, EC 3.4.11.1, 3.4.11.2). Catalysed by leucyl aminopeptidase: pepA; aminopeptidase N: pepN.
  Glutathione disulfide <=> Glutathione. 2 Glutathione + NADP+ <=> Glutathione disulfide + NADPH + H+ (R00115, EC 1.8.1.7). Catalysed by glutathione reductase (NADPH): gor (MEALZ_1146).
  Peptide <=> L-Proline. Peptide + H2O <=> L-Proline + Peptide (R00135, EC 3.4.11.5). Catalysed by proline iminopeptidase: pip (MEALZ_0590).
  4-Hydroxy-2-oxoglutarate <=> Glyoxylate. 4-Hydroxy-2-oxoglutarate <=> Pyruvate + Glyoxylate (R00470, EC 4.1.3.42). Catalysed by 2-dehydro-3-deoxyphosphogluconate aldolase / (4S)-4-hydroxy-2-oxoglutarate aldolase: eda.
  Formamide <=> Ammonia. Formamide + H2O <=> Formate + Ammonia (R00524, EC 3.5.1.49). Catalysed by formamidase: fmdA (MEALZ_1748).
  L-Asparagine <=> L-Aspartate. ATP + L-Aspartate + L-Glutamine + H2O <=> AMP + Diphosphate + L-Asparagine + L-Glutamate (R00578, EC 6.3.5.4). Catalysed by asparagine synthase (glutamine-hydrolysing): MEALZ_1901, MEALZ_2686.
  ITP <=> IMP. ITP + H2O <=> IMP + Diphosphate (R00720, EC 3.6.1.66). Catalysed by XTP/dITP diphosphohydrolase: MEALZ_3639; nucleoside triphosphate diphosphatase: mazG.
  ITP <=> IDP. ATP + IDP <=> ADP + ITP (R00722, EC 2.7.4.6). Catalysed by nucleoside-diphosphate kinase: ndk.
  Sucrose 6'-phosphate <=> UDP-glucose. UDP-glucose + D-Fructose 6-phosphate <=> UDP + Sucrose 6'-phosphate (R00766, EC 2.4.1.14). Catalysed by sucrose-phosphate synthase: sps (MEALZ_0614).
  ADP-ribose <=> D-Ribose 5-phosphate. ADP-ribose + H2O <=> AMP + D-Ribose 5-phosphate (R01054, EC 3.6.1.13, 3.6.1.-). Catalysed by ADP-ribose diphosphatase: nudF (MEALZ_1895); ADP compounds hydrolase: nudE (MEALZ_3958).
  Acyl-[acyl-carrier protein] <=> trans-2,3-Dehydroacyl-[acyl-carrier protein]. Acyl-[acyl-carrier protein] + NADP+ <=> trans-2,3-Dehydroacyl-[acyl-carrier protein] + NADPH + H+ (R01404, EC 1.3.1.10). Catalysed by enoyl-[acyl-carrier protein] reductase I: fabI.
  5-Methylcytosine <=> Thymine. 5-Methylcytosine + H2O <=> Thymine + Ammonia (R01411, EC 3.5.4.1). Catalysed by cytosine/creatinine deaminase: cdd.
  D-Xylose <=> D-Xylonolactone. D-Xylose + NAD+ <=> D-Xylonolactone + NADH + H+ (R01429, EC 1.1.1.121, 1.1.1.175). Catalysed by D-xylose 1-dehydrogenase (NADP+, D-xylono-1,5-lactone-forming): MEALZ_1134.
  D-Xylose <=> D-Xylonolactone. D-Xylose + NADP+ <=> D-Xylonolactone + NADPH + H+ (R01430, EC 1.1.1.179). Catalysed by D-xylose 1-dehydrogenase (NADP+, D-xylono-1,5-lactone-forming): MEALZ_1134.
  Cob(I)alamin <=> Cobamide coenzyme. ATP + Cob(I)alamin <=> Triphosphate + Cobamide coenzyme (R01492, EC 2.5.1.17). Catalysed by cob(I)alamin adenosyltransferase: cobO.
  Deoxycytidine <=> dCMP. dCMP + H2O <=> Deoxycytidine + Orthophosphate (R01664, EC 3.1.3.5, 3.1.3.89). Catalysed by 5'-nucleotidase: Nt5c1a; 5'/3'-nucleotidase: surE; 5'-deoxynucleotidase: MEALZ_3624.
  (R)-S-Lactoylglutathione <=> (R)-Lactate. (R)-S-Lactoylglutathione + H2O <=> Glutathione + (R)-Lactate (R01736, EC 3.1.2.6). Catalysed by hydroxyacylglutathione hydrolase: MEALZ_0279, MEALZ_3028.
  O-Acetyl-L-homoserine <=> L-Homoserine. Acetyl-CoA + L-Homoserine <=> CoA + O-Acetyl-L-homoserine (R01776, EC 2.3.1.31). Catalysed by homoserine O-succinyltransferase/O-acetyltransferase: MEALZ_3413.
  Nicotinamide-beta-riboside <=> Nicotinamide D-ribonucleotide. Nicotinamide D-ribonucleotide + H2O <=> Nicotinamide-beta-riboside + Orthophosphate (R02323, EC 3.1.3.5). Catalysed by 5'-nucleotidase: Nt5c1a; 5'/3'-nucleotidase: surE.
  Nicotinamide D-ribonucleotide <=> NAD+. NAD+ + H2O <=> AMP + Nicotinamide D-ribonucleotide (R00103, EC 3.6.1.9). Catalysed by nucleoside triphosphate diphosphatase: mazG.
  Nicotinamide D-ribonucleotide <=> NAD+. ATP + Nicotinamide D-ribonucleotide <=> Diphosphate + NAD+ (R00137, EC 2.7.7.18). Catalysed by nicotinate-nucleotide adenylyltransferase: nadD.
  Nicotinamide D-ribonucleotide <=> Nicotinate D-ribonucleotide. Nicotinamide D-ribonucleotide + H2O <=> Nicotinate D-ribonucleotide + Ammonia (R02322, EC 3.5.1.42). Catalysed by nicotinamide-nucleotide amidase: MEALZ_1133.
  Deoxyuridine <=> dUMP. dUMP + H2O <=> Deoxyuridine + Orthophosphate (R02102, EC 3.1.3.5, 3.1.3.89). Catalysed by 5'-nucleotidase: Nt5c1a; 5'/3'-nucleotidase: surE; 5'-deoxynucleotidase: MEALZ_3624.
  Deoxyuridine <=> Uracil. Deoxyuridine + Orthophosphate <=> Uracil + 2-Deoxy-D-ribose 1-phosphate (R02484, EC 2.4.2.4). Catalysed by thymidine phosphorylase: MEALZ_3130.
  (R)-S-Lactoylglutathione <=> Methylglyoxal. (R)-S-Lactoylglutathione <=> Glutathione + Methylglyoxal (R02530, EC 4.4.1.5). Catalysed by lactoylglutathione lyase: MEALZ_1973.
  beta-D-Fructose 6-phosphate <=> alpha-D-Glucose 6-phosphate. alpha-D-Glucose 6-phosphate <=> beta-D-Fructose 6-phosphate (R02740, EC 5.3.1.9). Catalysed by glucose-6-phosphate isomerase: pgi.
  3-Oxoacyl-[acyl-carrier protein] <=> (3R)-3-Hydroxyacyl-[acyl-carrier protein]. (3R)-3-Hydroxyacyl-[acyl-carrier protein] + NADP+ <=> 3-Oxoacyl-[acyl-carrier protein] + NADPH + H+ (R02767, EC 1.1.1.100). Catalysed by 3-oxoacyl-[acyl-carrier protein] reductase: fabG.
  (3R)-3-Hydroxyacyl-[acyl-carrier protein] <=> trans-2,3-Dehydroacyl-[acyl-carrier protein]. (3R)-3-Hydroxyacyl-[acyl-carrier protein] <=> trans-2,3-Dehydroacyl-[acyl-carrier protein] + H2O (R10208, EC 4.2.1.59). Catalysed by 3-hydroxyacyl-[acyl-carrier protein] dehydratase / trans-2-decenoyl-[acyl-carrier protein] isomerase: fabA; 3-hydroxyacyl-[acyl-carrier-protein] dehydratase: fabZ.
  UDP-N-acetylmuramoyl-L-alanine <=> UDP-N-acetylmuramoyl-L-alanyl-D-glutamate. ATP + UDP-N-acetylmuramoyl-L-alanine + D-Glutamate <=> ADP + Orthophosphate + UDP-N-acetylmuramoyl-L-alanyl-D-glutamate (R02783, EC 6.3.2.9). Catalysed by UDP-N-acetylmuramoylalanine--D-glutamate ligase: murD (MEALZ_3603).
  UDP-N-acetylmuramoyl-L-alanyl-gamma-D-glutamyl-L-lysine <=> UDPMurNAc(oyl-L-Ala-D-gamma-Glu-L-Lys-D-Ala-D-Ala). ATP + UDP-N-acetylmuramoyl-L-alanyl-gamma-D-glutamyl-L-lysine + D-Alanyl-D-alanine <=> ADP + Orthophosphate + UDPMurNAc(oyl-L-Ala-D-gamma-Glu-L-Lys-D-Ala-D-Ala) (R04573, EC 6.3.2.10). Catalysed by UDP-N-acetylmuramoyl-tripeptide--D-alanyl-D-alanine ligase: murF.
  UDPMurNAc(oyl-L-Ala-D-gamma-Glu-L-Lys-D-Ala-D-Ala) <=> MurAc(oyl-L-Ala-D-gamma-Glu-L-Lys-D-Ala-D-Ala)-diphospho-undecaprenol. UDPMurNAc(oyl-L-Ala-D-gamma-Glu-L-Lys-D-Ala-D-Ala) + di-trans,poly-cis-Undecaprenyl phosphate <=> UMP + MurAc(oyl-L-Ala-D-gamma-Glu-L-Lys-D-Ala-D-Ala)-diphospho-undecaprenol (R05629, EC 2.7.8.13). Catalysed by phospho-N-acetylmuramoyl-pentapeptide-transferase: mraY.
  MurAc(oyl-L-Ala-D-gamma-Glu-L-Lys-D-Ala-D-Ala)-diphospho-undecaprenol <=> Undecaprenyl-diphospho-N-acetylmuramoyl-(N-acetylglucosamine)-L-alanyl-gamma-D-glutamyl-L-lysyl-D-alanyl-D-alanine. MurAc(oyl-L-Ala-D-gamma-Glu-L-Lys-D-Ala-D-Ala)-diphospho-undecaprenol + UDP-N-acetyl-alpha-D-glucosamine <=> Undecaprenyl-diphospho-N-acetylmuramoyl-(N-acetylglucosamine)-L-alanyl-gamma-D-glutamyl-L-lysyl-D-alanyl-D-alanine + UDP (R05662, EC 2.4.1.227). Catalysed by UDP-N-acetylglucosamine--N-acetylmuramyl-(pentapeptide) pyrophosphoryl-undecaprenol N-acetylglucosamine transferase: murG.
  XTP <=> Xanthosine 5'-phosphate. XTP + H2O <=> Xanthosine 5'-phosphate + Diphosphate (R02720, EC 3.6.1.66). Catalysed by XTP/dITP diphosphohydrolase: MEALZ_3639.
  Pantetheine <=> Pantetheine 4'-phosphate. ATP + Pantetheine <=> ADP + Pantetheine 4'-phosphate (R02971, EC 2.7.1.33). Catalysed by type III pantothenate kinase: MEALZ_1919.
  3-Mercaptolactate <=> Mercaptopyruvate. 3-Mercaptolactate + NAD+ <=> Mercaptopyruvate + NADH + H+ (R03104, EC 1.1.1.27). Catalysed by L-lactate dehydrogenase: MEALZ_0534.
  UDP-N-acetylmuramoyl-L-alanine <=> UDP-N-acetylmuramate. ATP + UDP-N-acetylmuramate + L-Alanine <=> ADP + Orthophosphate + UDP-N-acetylmuramoyl-L-alanine (R03193, EC 6.3.2.8). Catalysed by UDP-N-acetylmuramate--alanine ligase: murC (MEALZ_3600).
  3'-AMP <=> Adenosine. 3'-AMP + H2O <=> Adenosine + Orthophosphate (R01562, EC 3.1.3.6). Catalysed by 5'/3'-nucleotidase: surE.
  3'-UMP <=> Uridine. 3'-UMP + H2O <=> Uridine + Orthophosphate (R01877, EC 3.1.3.6). Catalysed by 5'/3'-nucleotidase: surE.
  Cyanate <=> Carbamate. Cyanate + H+ + HCO3- <=> CO2 + Carbamate (R03546, EC 4.2.1.104). Catalysed by cyanate lyase: cynS (MEALZ_1278).
  Carbamate <=> Carbamoyl phosphate. ATP + Carbamate <=> ADP + Carbamoyl phosphate (R01395, EC 6.3.5.5). Catalysed by carbamoyl-phosphate synthase large subunit: MEALZ_0743, carB; carbamoyl-phosphate synthase small subunit: carA.
  L-Selenocysteine <=> L-Alanine + Hydrogen selenide. L-Selenocysteine + Reduced acceptor <=> Hydrogen selenide + L-Alanine + Acceptor (R03599, EC 4.4.1.16). Catalysed by cysteine desulfurase / selenocysteine lyase: sufS (MEALZ_2004).
  Glutaminyl-tRNA <=> L-Glutamine. ATP + L-Glutamine + tRNA(Gln) <=> AMP + Diphosphate + Glutaminyl-tRNA (R03652, EC 6.1.1.18). Catalysed by glutaminyl-tRNA synthetase: glnS (MEALZ_2337).
  Glutaminyl-tRNA <=> L-Glutamyl-tRNA(Gln). Glutaminyl-tRNA + L-Glutamate + Orthophosphate + ADP <=> L-Glutamyl-tRNA(Gln) + L-Glutamine + ATP + H2O (R03905, EC 6.3.5.7). Catalysed by aspartyl-tRNA(Asn)/glutamyl-tRNA(Gln) amidotransferase subunit A: gatA (MEALZ_3381); aspartyl-tRNA(Asn)/glutamyl-tRNA(Gln) amidotransferase subunit B: gatB (MEALZ_3379); aspartyl-tRNA(Asn)/glutamyl-tRNA(Gln) amidotransferase subunit C: MEALZ_3382; glutamyl-tRNA(Gln) amidotransferase subunit D: MEALZ_3831.
  3'-CMP <=> Cytidine. 3'-CMP + H2O <=> Cytidine + Orthophosphate (R02370, EC 3.1.3.6). Catalysed by 5'/3'-nucleotidase: surE.
  O-1-Alk-1-enyl-2-acyl-sn-glycero-3-phosphoethanolamine <=> 2-Acyl-1-(1-alkenyl)-sn-glycero-3-phosphate. O-1-Alk-1-enyl-2-acyl-sn-glycero-3-phosphoethanolamine + H2O <=> 2-Acyl-1-(1-alkenyl)-sn-glycero-3-phosphate + Ethanolamine (R07385, EC 3.1.4.4). Catalysed by phospholipase D1/2: MEALZ_1687.
  Phenylpropanoate <=> cis-3-(Carboxy-ethyl)-3,5-cyclo-hexadiene-1,2-diol. Phenylpropanoate + Oxygen + NADH + H+ <=> cis-3-(Carboxy-ethyl)-3,5-cyclo-hexadiene-1,2-diol + NAD+ (R06782, EC 1.14.12.19). Catalysed by 3-phenylpropionate/trans-cinnamate dioxygenase ferredoxin component: bphF.
  Selenohomocysteine <=> L-Selenomethionine. Selenohomocysteine + 5-Methyltetrahydropteroyltri-L-glutamate <=> L-Selenomethionine + Tetrahydropteroyltri-L-glutamate (R09365, EC 2.1.1.13). Catalysed by 5-methyltetrahydrofolate--homocysteine methyltransferase: metH.
  L-Selenomethionine <=> Selenomethionyl-tRNA(Met). ATP + L-Selenomethionine + tRNA(Met) <=> AMP + Diphosphate + Selenomethionyl-tRNA(Met) (R04773, EC 6.1.1.10). Catalysed by methionyl-tRNA synthetase: metG (MEALZ_4008).
  Guanosine 3'-phosphate <=> Guanosine. Guanosine 3'-phosphate + H2O <=> Guanosine + Orthophosphate (R02148, EC 3.1.3.6). Catalysed by 5'/3'-nucleotidase: surE.
  Chloroacetaldehyde <=> 2-Chloroethanol. 2-Chloroethanol + 2 Ferricytochrome cL <=> Chloroacetaldehyde + 2 Ferrocytochrome cL + 2 H+ (R09128, EC 1.1.2.7). Catalysed by methanol dehydrogenase (cytochrome c) subunit 1: mxaF; methanol dehydrogenase (cytochrome c) subunit 2: mxaI.
  Cobalt-precorrin 3 <=> Cobalt-precorrin 4. Cobalt-precorrin 3 + S-Adenosyl-L-methionine <=> Cobalt-precorrin 4 + S-Adenosyl-L-homocysteine (R05809, EC 2.1.1.131). Catalysed by precorrin-3B C17-methyltransferase / cobalt-factor III methyltransferase: MEALZ_1512.
  Ethanol <=> Acetaldehyde. Ethanol + 2 Ferricytochrome cL <=> Acetaldehyde + 2 Ferrocytochrome cL + 2 H+ (R09127, EC 1.1.2.7). Catalysed by methanol dehydrogenase (cytochrome c) subunit 1: mxaF; methanol dehydrogenase (cytochrome c) subunit 2: mxaI.
  (S)-2-Aminobutanoate <=> 2-Oxobutanoate. (S)-2-Aminobutanoate + 2-Oxoglutarate <=> 2-Oxobutanoate + L-Glutamate (R10991, EC 2.6.1.42). Catalysed by branched-chain amino acid aminotransferase: ilvE.
  (S)-2-Aminobutanoate <=> gamma-L-Glutamyl-L-2-aminobutyrate. ATP + L-Glutamate + (S)-2-Aminobutanoate <=> ADP + Orthophosphate + gamma-L-Glutamyl-L-2-aminobutyrate (R10993, EC 6.3.2.2). Catalysed by glutamate---cysteine ligase: gshA.
  gamma-L-Glutamyl-L-2-aminobutyrate <=> Ophthalmate. ATP + gamma-L-Glutamyl-L-2-aminobutyrate + Glycine <=> ADP + Orthophosphate + Ophthalmate (R10994, EC 6.3.2.3). Catalysed by glutathione synthase: gshB.
  Acyl-[acyl-carrier protein] <=> Acyl phosphate. Acyl-[acyl-carrier protein] + Orthophosphate <=> Acyl phosphate + Acyl-carrier protein (R12240, EC 2.3.1.274). Catalysed by phosphate acyltransferase: plsX (MEALZ_2030).
  Acyl-[acyl-carrier protein] + Malonyl-[acyl-carrier protein] <=> 3-Oxoacyl-[acyl-carrier protein] + CO2 + Acyl-carrier protein (R02768, EC 2.3.1.179, 2.3.1.41). Catalysed by 3-oxoacyl-[acyl-carrier-protein] synthase I: MEALZ_0262, MEALZ_1948, fabB; 3-oxoacyl-[acyl-carrier-protein] synthase II: MEALZ_0265, fabF.

Other genes on the map:
  petA (MEALZ_0634): Ubiquinol-cytochrome c reductase iron-sulfur subunit (Rieske iron-sulfur protein) (RISP) [K00411; EC 7.1.1.8]
  petB (MEALZ_0633): Cytochrome b [K00412]
  petC (MEALZ_0632): Cytochrome c1 [K00413]
  MEALZ_0276: exported protein of unknown function [K00424; EC 7.1.1.7]
  MEALZ_3900: fatty-acid desaturase [K00507; EC 1.14.19.1]
  atpB (MEALZ_0329): ATP synthase F0, A chain [K02108]
  atpB (MEALZ_3739): ATP synthase subunit a [K02108]
  atpF (MEALZ_0331): ATP synthase F0, B chain [K02109]
  MEALZ_3741: ATP synthase subunit b 2 (fragment) [K02109]
  atpE (MEALZ_0330): ATP synthase subunit c [K02110]
  atpE (MEALZ_3740): ATP synthase subunit c 2 [K02110]
  atpA (MEALZ_0333): ATP synthase subunit alpha (ATPase subunit alpha) (ATP synthase F1 sector subunit alpha) [K02111; EC 7.1.2.2, 7.2.2.1]
  atpA (MEALZ_3742): ATP synthase subunit alpha 2 [K02111; EC 7.1.2.2, 7.2.2.1]
  atpD (MEALZ_0335): ATP synthase subunit beta (ATPase subunit beta) (ATP synthase F1 sector subunit beta) [K02112; EC 7.1.2.2, 7.2.2.1]
  atpD (MEALZ_3735): ATP synthase subunit beta 2 [K02112; EC 7.1.2.2, 7.2.2.1]
  atpH (MEALZ_0332): ATP synthase subunit delta [K02113]
  atpC (MEALZ_0336): ATP synthase epsilon chain (ATP synthase F1 sector epsilon subunit) [K02114]
  MEALZ_3736: H+-transporting two-sector ATPase, delta/epsilon subunit [K02114]
  atpG (MEALZ_0334): ATP synthase gamma chain (ATP synthase F1 sector gamma subunit) [K02115]
  MEALZ_3743: H+-transporting two-sector ATPase, gamma subunit [K02115]
  atpA (MEALZ_1657): V-type ATP synthase alpha chain 1 [K02117; EC 7.1.2.2, 7.2.2.1]
  atpB (MEALZ_1651): V-type ATP synthase beta chain [K02118]
  MEALZ_1652: V-type ATP synthase subunit D [K02120]
  MEALZ_1655: V-type ATP synthase subunit A [K02121]
  MEALZ_1653: H+-transporting ATP synthase, subunit I (AtpI) [K02123]
  MEALZ_1654: ATP synthase subunit K [K02124]
  MEALZ_2313: Cytochrome c oxidase assembly protein CtaG [K02258]
  MEALZ_1294: putative Cytochrome c oxidase, subunit I [K02274; EC 7.1.1.9]
  ctaD (MEALZ_2314): Cytochrome c oxidase subunit 1 (Cytochrome c oxidase polypeptide I) (Cytochrome aa3 subunit 1) [K02274; EC 7.1.1.9]
  qoxB (MEALZ_1170): heme-copper quinol oxidase, subunit II [K02275; EC 7.1.1.9]
  MEALZ_1293: putative cytochrome c oxidase, subunit II (cbaB) [K02275; EC 7.1.1.9]
  ctaC (MEALZ_2315): Cytochrome c oxidase, subunit II (Cytochrome aa3 subunit 2) [K02275; EC 7.1.1.9]
  MEALZ_2312: Cytochrome c oxidase polypeptide III [K02276; EC 7.1.1.9]
  MEALZ_3933: putative oxidoreductase FAD/NAD(P)-binding [K02641; EC 1.18.1.2]
  MEALZ_3607: Peptidoglycan glycosyltransferase [K03587; EC 3.4.16.4]
  mtgA (MEALZ_1821): Monofunctional biosynthetic peptidoglycan transglycosylase [K03814; EC 2.4.99.28]
  MEALZ_0375: putative NADH dehydrogenase [K03885; EC 1.6.5.9]
  ndh (MEALZ_1287): NADH dehydrogenase [K03885; EC 1.6.5.9]
  mrcB (MEALZ_1378): Penicillin-binding protein 1B [Includes: Penicillin-insensitive transglycosylase; Penicillin-sensitive transpeptidase] [K05365; EC 2.4.99.28, 3.4.16.4]
  mrcA (MEALZ_3241): Penicillin-binding protein 1A (PBP-1a) (PBP1a) [Includes: Penicillin-insensitive transglycosylase (Peptidoglycan TGase); Penicillin-sensitive transpeptidase (DD-transpeptidase)] [K05366; EC 2.4.99.28, 3.4.16.4]
  MEALZ_3386: Putative Penicillin-binding protein 2 (PBP-2) (MrdA) [K05515; EC 3.4.16.4]
  MEALZ_3389: Putative penicillin-binding (D-alanyl-d-alanine carboxypeptidase) transmembrane protein [K07258; EC 3.4.16.4]
  MEALZ_1215: D-Ala-D-Ala carboxypeptidase 3 (S13) [K07259; EC 3.4.16.4, 3.4.21.-]
  petJ (MEALZ_0938): cytochrome c6 [K08906]
  qoxA (MEALZ_1171): heme-copper quinol oxidase, subunit I [K15408; EC 7.1.1.9]
  mxaJ (MEALZ_3447): protein MxaJ involved in regulation of methanol oxidation [K16254]
  mxaG (MEALZ_3446): cytochrome c-L [K16255]
  MEALZ_3441: putative MxaA protein involved in methanol oxidation [K16256]
  MEALZ_3487: putative mxaA protein, involved in Ca2+ insertion in methanol dehydrogenase [K16256]
  mxaC (MEALZ_3440): MxaC protein involved in methanol oxidation [K16257]
  mxaC (MEALZ_3488): MxaC protein [K16257]
  MEALZ_0661: putative MxaK protein [K16258]
  mxaK (MEALZ_3439): MxaK protein involved in methanol oxidation [K16258]
  MEALZ_0662: putative MxaL protein [K16259]
  mxaL (MEALZ_3438): MxaL protein involved in methanol oxidation [K16259]
  mxaD (MEALZ_3453): MxaD-like protein, involved in methanol oxidation [K16260]
  conserved protein of unknown function (MEALZ_1608): putative enediyne biosynthesis protein UnbL [K21161]
  MEALZ_1607: conserved protein of unknown function [K21162]
  unbU (MEALZ_1606): enediyne biosynthesis protein UnbU [K21163]

This pathway is Metabolic pathways - Methylotuvimicrobium alcaliphilum.
KEGG pathway mah01100

Modules complete in this genome:
  Valine/isoleucine biosynthesis, pyruvate => valine / 2-oxobutanoate => isoleucine (M00019)
  Serine biosynthesis, glycerate-3P => serine (M00020)
  Cysteine biosynthesis, serine => cysteine (M00021)
  Tryptophan biosynthesis, chorismate => tryptophan (M00023)
  Tetrahydrofolate biosynthesis, GTP => THF (M00126)
  Histidine biosynthesis, PRPP => histidine (M00026)
  Ornithine biosynthesis, glutamate => ornithine (M00028)
  De novo purine biosynthesis, PRPP + glutamine => IMP (M00048)
  Adenine ribonucleotide biosynthesis, IMP => ADP,ATP (M00049)
  Guanine ribonucleotide biosynthesis, IMP => GDP,GTP (M00050)
  Pyrimidine ribonucleotide biosynthesis, UMP => UDP/UTP,CDP/CTP (M00052)
  Ectoine biosynthesis, aspartate => ectoine (M00033)
  CMP-KDO biosynthesis, ribulose-5P => CMP-KDO (M00063)
  C1-unit interconversion, prokaryotes (M00140)
  Cytochrome bd ubiquinol oxidase (M00153)
  Succinate dehydrogenase, prokaryotes (M00149)
  Citrate cycle, first carbon oxidation, oxaloacetate => 2-oxoglutarate (M00010)
  Citrate cycle, second carbon oxidation, 2-oxoglutarate => oxaloacetate (M00011)
  Glycolysis, core module involving three-carbon compounds (M00002)
  Pentose phosphate pathway (Pentose phosphate cycle) (M00004)
  PRPP biosynthesis, ribose-5P => PRPP (M00005)
  Pentose phosphate pathway, oxidative phase, glucose-6P => ribulose-5P (M00006)
  NAD biosynthesis, aspartate => quinolinate => NAD (M00115)
  Ubiquinone biosynthesis, prokaryotes, chorismate (+ polyprenyl-PP) => ubiquinol (M00117)
  Glutathione biosynthesis, glutamate => glutathione (M00118)
  Pantothenate biosynthesis, valine/L-aspartate => pantothenate (M00119)
  Pentose phosphate pathway, non-oxidative phase, fructose-6P => ribose-5P (M00007)
  Entner-Doudoroff pathway, glucose-6P => glyceraldehyde-3P + pyruvate (M00008)
  Citrate cycle (TCA cycle, Krebs cycle) (M00009)
  Proline biosynthesis, glutamate => proline (M00015)
  Lysine biosynthesis, succinyl-DAP pathway, aspartate => lysine (M00016)
  Threonine biosynthesis, aspartate => homoserine => threonine (M00018)
  Coenzyme A biosynthesis, pantothenate => CoA (M00120)
  Heme biosynthesis, plants and bacteria, glutamate => heme (M00121)
  Cobalamin biosynthesis, cobyrinate a,c-diamide => cobalamin (M00122)
  Biotin biosynthesis, pimeloyl-ACP/CoA => biotin (M00123)
  Assimilatory sulfate reduction, sulfate => H2S (M00176)
  Isoleucine biosynthesis, pyruvate => 2-oxobutanoate (M00535)
  Cytochrome bc1 complex respiratory unit (M00151)
  Cytochrome c oxidase, prokaryotes (M00155)
  UDP-Glc biosynthesis, Glc => UDP-Glc (M00549)
  Glycine cleavage system (M00621)
  Sulfur oxidation, SOX system, thiosulfate => sulfate (M00595)
  Trehalose biosynthesis, D-glucose-1P => trehalose (M00565)
  Isoleucine biosynthesis, threonine => 2-oxobutanoate => isoleucine (M00570)
  Pimeloyl-ACP biosynthesis, BioC-BioH pathway, malonyl-ACP => pimeloyl-ACP (M00572)
  F-type ATPase, prokaryotes and chloroplasts (M00157)
  Phosphate acetyltransferase-acetate kinase pathway, acetyl-CoA => acetate (M00579)
  Pentose phosphate pathway, archaea, fructose-6P => ribose-5P (M00580)
  Leucine biosynthesis, 2-oxoisovalerate => 2-oxoisocaproate (M00432)
  Methane oxidation, methanotroph, methane => formaldehyde (M00174)
  Fatty acid biosynthesis, initiation (M00082)
  Fatty acid biosynthesis, elongation (M00083)
  Pyruvate oxidation, pyruvate => acetyl-CoA (M00307)
  Phosphatidylethanolamine (PE) biosynthesis, PA => PS => PE (M00093)
  Arginine biosynthesis, ornithine => arginine (M00844)
  Siroheme biosynthesis, glutamyl-tRNA => siroheme (M00846)
  Glycogen biosynthesis, glucose-1P => glycogen/starch (M00854)
  Lipoic acid biosynthesis, plants and bacteria, octanoyl-ACP => dihydrolipoyl-E2/H (M00881)
  Molybdenum cofactor biosynthesis, GTP => molybdenum cofactor (M00880)
  Proline degradation, proline => glutamate (M00970)
  Guanine ribonucleotide degradation, GMP => Urate (M00959)
  UDP-GlcNAc biosynthesis, prokaryotes, Fru-6P => UDP-GlcNAc (M00909)
  Adenine ribonucleotide degradation, AMP => Urate (M00958)
  UDP-MurNAc biosynthesis, Fru-6P => UDP-MurNAc (M00995)
  GDP-L-Fuc biosynthesis, GDP-Man => GDP-L-Fuc (M01016)
  PreQ1 biosynthesis, GTP => 7-Aminomethyl-7-deazaguanine (M00988)
  UDP-GlcA/GalA biosynthesis, UDP-Glc => UDP-GlcA => UDP-GalA (M00999)
  GDP-D-Rha4N biosynthesis, Fru-6P => GDP-D-Rha4N (M01006)
  UDP-QuiNAc biosynthesis, UDP-GlcNAc => UDP-QuiNAc (M01009)
  UDP-ManNAcA biosynthesis, UDP-GlcNAc => UDP-ManNAcA (M01014)
  UDP-MurNAc biosynthesis, anhMurNAc => UDP-MurNAc (M00996)
  GDP-D-Rha4NAc biosynthesis, GDP-Man => GDP-D-Rha4N => GDP-D-Rha4NAc (M01020)
  GDP-Man biosynthesis, Fru-6P => GDP-Man (M01000)

Related pathways:
  Glycolysis / Gluconeogenesis; Citrate cycle (TCA cycle); Pentose phosphate pathway; Pentose and glucuronate interconversions; Fructose and mannose metabolism; Galactose metabolism; Ascorbate and aldarate metabolism; Fatty acid biosynthesis; Fatty acid degradation; Steroid biosynthesis; Ubiquinone and other terpenoid-quinone biosynthesis; Oxidative phosphorylation; Arginine biosynthesis; Purine metabolism; Pyrimidine metabolism; Alanine, aspartate and glutamate metabolism; Glycine, serine and threonine metabolism; Monobactam biosynthesis; Cysteine and methionine metabolism; Valine, leucine and isoleucine degradation; Valine, leucine and isoleucine biosynthesis; Lysine biosynthesis; Lysine degradation; Arginine and proline metabolism; Carbapenem biosynthesis; Histidine metabolism; Tyrosine metabolism; Phenylalanine metabolism; Benzoate degradation; Tryptophan metabolism; Phenylalanine, tyrosine and tryptophan biosynthesis; Novobiocin biosynthesis; beta-Alanine metabolism; Taurine and hypotaurine metabolism; Selenocompound metabolism; Cyanoamino acid metabolism; D-Amino acid metabolism; Glutathione metabolism; Starch and sucrose metabolism; Amino sugar and nucleotide sugar metabolism; Streptomycin biosynthesis; Polyketide sugar unit biosynthesis; Acarbose and validamycin biosynthesis; Lipopolysaccharide biosynthesis; O-Antigen nucleotide sugar biosynthesis; Exopolysaccharide biosynthesis; Peptidoglycan biosynthesis; Teichoic acid biosynthesis; Glycerolipid metabolism; Inositol phosphate metabolism; Glycerophospholipid metabolism; alpha-Linolenic acid metabolism; Pyruvate metabolism; Aminobenzoate degradation; Glyoxylate and dicarboxylate metabolism; Nitrotoluene degradation; Propanoate metabolism; Butanoate metabolism; C5-Branched dibasic acid metabolism; One carbon pool by folate; Methane metabolism; Thiamine metabolism; Riboflavin metabolism; Vitamin B6 metabolism; Nicotinate and nicotinamide metabolism; Pantothenate and CoA biosynthesis; Biotin metabolism; Lipoic acid metabolism; Folate biosynthesis; Porphyrin metabolism; Terpenoid backbone biosynthesis; Carotenoid biosynthesis; Pinene, camphor and geraniol degradation; Sesquiterpenoid and triterpenoid biosynthesis; Nitrogen metabolism; Sulfur metabolism; Biosynthesis of various plant secondary metabolites; Biosynthesis of unsaturated fatty acids; Biosynthesis of enediyne antibiotics
